One subsystem of AGORA2 Bacteroides pyogenes JCM 10003, a genome-scale metabolic model of Bacteroides pyogenes JCM 10003, version 2.01: 8 reactions and 5 genes.

1. O-Phospho-4-hydroxy-L-threonine:2-oxoglutarate aminotransferase, EC 2.6.1.52
   L-glutamate + 2-Oxo-3-hydroxy-4-phosphobutanoate <=> 2-Oxoglutarate + O-Phospho-4-hydroxy-L-threonine  (cytosol)
   Genes: JCM10003_RS01480
   MetaNetX MNXR32039

2. 4-Hydroxy-L-threonine synthase, EC 4.2.3.1
   H2O + O-Phospho-4-hydroxy-L-threonine => 4-Hydroxy-L-threonine + phosphate  (cytosol)
   Genes: JCM10003_RS05140
   MetaNetX MNXR239

3. NAD-dependent threonine 4-phosphate dehydrogenase, EC 1.1.1.262
   NAD+ + O-Phospho-4-hydroxy-L-threonine <=> 2-Amino-3-oxo-4-phosphonooxybutyrate + H+ + NADH  (cytosol)
   Genes: JCM10003_RS03450
   MetaNetX MNXR85368

4. pyridoxine 5-phosphate synthase, EC 2.6.99.2
   3-Amino-2-oxopropyl phosphate + 1-deoxy-D-xylulose 5-phosphate => 2 H2O + H+ + Pyridoxine 5-phosphate + phosphate  (cytosol)
   Genes: JCM10003_RS04785
   MetaNetX MNXR8716

5. Pyridoxine 5-Phosphate Oxidase, EC 1.4.3.5
   O2 + Pyridoxine 5-phosphate => Hydrogen peroxide + Pyridoxal 5-phosphate  (cytosol)
   Genes: JCM10003_RS02960
   MetaNetX MNXR4138

6. pyridoxine 5-phosphate oxidase (anaerboic, EC 1.4.3.5
   NAD+ + Pyridoxine 5-phosphate => H+ + NADH + Pyridoxal 5-phosphate  (cytosol)

7. Pyridoxamine 5-Phosphate Oxidase, EC 1.4.3.5
   H2O + O2 + Pyridoxamine 5-phosphate => Hydrogen peroxide + Ammonium + Pyridoxal 5-phosphate  (cytosol)
   Genes: JCM10003_RS02960
   MetaNetX MNXR84084

8. Pyridoxine Kinase, EC 2.7.1.35
   ATP + Pyridoxine => ADP + H+ + Pyridoxine 5-phosphate  (cytosol)
   Rhea 25111; KEGG R01909; MetaNetX MNXR103362

Genes: JCM10003_RS05140, JCM10003_RS01480, JCM10003_RS02960, JCM10003_RS04785, JCM10003_RS03450

Subsystem: Vitamin B6 metabolism